Metabolic pathways - Gibbsiella quercinecans (part 8 of 9)
KEGG pathway gqu01100
Organism: Gibbsiella quercinecans (Prokaryotes > Bacteria > Enterobacteria > Gibbsiella)
Genes are placed on KEGG's reference pathway by orthology. The organism may not use every step.

Further reactions:
  2-Dehydro-3-deoxy-D-gluconate <=> (4S)-4,6-Dihydroxy-2,5-dioxohexanoate. 2-Dehydro-3-deoxy-D-gluconate + NAD+ <=> (4S)-4,6-Dihydroxy-2,5-dioxohexanoate + NADH + H+ (R01542, EC 1.1.1.127). Catalysed by 2-dehydro-3-deoxy-D-gluconate 5-dehydrogenase: AWC35_02930.
  O-Phospho-L-serine <=> L-Cysteine. O-Phospho-L-serine + Hydrogen sulfide <=> L-Cysteine + Orthophosphate (R07274, EC 2.5.1.47). Catalysed by cysteine synthase: AWC35_06335, AWC35_18875.
  Thiamine <=> 5-(2-Hydroxyethyl)-4-methylthiazole + 4-Amino-5-hydroxymethyl-2-methylpyrimidine. Thiamine + H2O <=> 4-Amino-5-hydroxymethyl-2-methylpyrimidine + 5-(2-Hydroxyethyl)-4-methylthiazole + H+ (R02133, EC 3.5.99.2). Catalysed by thiaminase (transcriptional activator TenA): AWC35_03210.
  Thiamine <=> Thiamin monophosphate. ATP + Thiamine <=> ADP + Thiamin monophosphate (R02134, EC 2.7.1.89). Catalysed by thiamine kinase: AWC35_00980.
  4-Amino-5-aminomethyl-2-methylpyrimidine <=> 4-Amino-5-hydroxymethyl-2-methylpyrimidine. 4-Amino-5-aminomethyl-2-methylpyrimidine + H2O <=> 4-Amino-5-hydroxymethyl-2-methylpyrimidine + Ammonia (R09993, EC 3.5.99.2). Catalysed by thiaminase (transcriptional activator TenA): AWC35_03210.
  Thymine <=> Thymidine. Thymidine + Orthophosphate <=> Thymine + 2-Deoxy-D-ribose 1-phosphate (R01570, EC 2.4.2.2, 2.4.2.4). Catalysed by thymidine phosphorylase: AWC35_08960; purine/pyrimidine-nucleoside phosphorylase: AWC35_06630.
  Thymidine <=> dTMP. ATP + Thymidine <=> ADP + dTMP (R01567, EC 2.7.1.21). Catalysed by thymidine kinase: AWC35_00030, AWC35_24580.
  dTTP <=> dTMP. dTTP + H2O <=> dTMP + Diphosphate (R11323, EC 3.6.1.9). Catalysed by nucleoside triphosphate diphosphatase: mazG.
  dTMP <=> Thymine. dTMP + H2O <=> Thymine + 2-Deoxy-D-ribose 1-phosphate (R12956, EC 3.2.2.10). Catalysed by pyrimidine/purine-5'-nucleotide nucleosidase: AWC35_16705.
  Thymidine <=> dTMP. dTMP + H2O <=> Thymidine + Orthophosphate (R01569, EC 3.1.3.5, 3.1.3.89). Catalysed by 5'-nucleotidase: AWC35_05575; 5'/3'-nucleotidase: surE; 5'-deoxynucleotidase: AWC35_19725; 5'-nucleotidase / UDP-sugar diphosphatase: ushA.
  7,8-Diaminononanoate <=> 8-Amino-7-(carboxyamino)nonanoate. 7,8-Diaminononanoate + CO2 <=> 8-Amino-7-(carboxyamino)nonanoate (R12933, EC 6.3.3.3). Catalysed by dethiobiotin synthetase: bioD, AWC35_23475.
  3-Hydroxypimeloyl-CoA <=> 3-Oxopimeloyl-CoA. 3-Hydroxypimeloyl-CoA + NAD+ <=> 3-Oxopimeloyl-CoA + NADH + H+ (R05305, EC 1.1.1.35). Catalysed by 3-hydroxyacyl-CoA dehydrogenase / enoyl-CoA hydratase / 3-hydroxybutyryl-CoA epimerase: fadJ; 3-hydroxyacyl-CoA dehydrogenase / enoyl-CoA hydratase / 3-hydroxybutyryl-CoA epimerase / enoyl-CoA isomerase: fadB.
  3-Oxopimeloyl-CoA <=> Glutaryl-CoA. 3-Oxopimeloyl-CoA + CoA <=> Glutaryl-CoA + Acetyl-CoA (R05586, EC 2.3.1.16). Catalysed by acetyl-CoA acyltransferase: fadA, AWC35_17965, AWC35_19460.
  Biotin <=> Biotinyl-5'-AMP. ATP + Biotin <=> Diphosphate + Biotinyl-5'-AMP (R01074, EC 6.3.4.15). Catalysed by BirA family transcriptional regulator, biotin operon repressor / biotin---[acetyl-CoA-carboxylase] ligase: AWC35_10170.
  Biotinyl-5'-AMP <=> Holo-[carboxylase]. Biotinyl-5'-AMP + Apo-[carboxylase] <=> AMP + Holo-[carboxylase] (R05145, EC 6.3.4.15). Catalysed by BirA family transcriptional regulator, biotin operon repressor / biotin---[acetyl-CoA-carboxylase] ligase: AWC35_10170.
  (S)-Allantoin <=> (R)(-)-Allantoin (R03925, EC 5.1.99.3). Catalysed by allantoin racemase: AWC35_01820, AWC35_07785.
  Allantoate <=> (S)-Ureidoglycine. Allantoate + H2O <=> (S)-Ureidoglycine + Ammonia + CO2 (R02423, EC 3.5.3.9). Catalysed by allantoate deiminase: AWC35_07720.
  Urea <=> Urea-1-carboxylate. ATP + Urea + HCO3- <=> ADP + Orthophosphate + Urea-1-carboxylate (R00774, EC 6.3.4.6). Catalysed by urea/guanidine carboxylase: AWC35_11215.
  Urea-1-carboxylate <=> CO2. Urea-1-carboxylate + H2O <=> 2 CO2 + 2 Ammonia (R00005, EC 3.5.1.54). Catalysed by allophanate hydrolase: AWC35_04820.
  Urea <=> HCO3-. Urea + 2 H2O <=> HCO3- + 2 Ammonia (R13420, EC 3.5.1.5). Catalysed by urease subunit alpha: ureC (AWC35_21690); urease subunit beta: ureB (AWC35_21685); urease subunit gamma: ureA (AWC35_21680).
  HCO3- <=> CO2. HCO3- + H+ <=> CO2 + H2O (R10092, EC 4.2.1.1). Catalysed by carbonic anhydrase: AWC35_15970; carbonic anhydrase: AWC35_13875.
  (S)-Ureidoglycine <=> Glycine. (S)-Ureidoglycine + Glyoxylate <=> Glycine + Oxalureate (R10908, EC 2.6.1.112). Catalysed by (S)-ureidoglycine---glyoxylate transaminase: AWC35_07725, AWC35_14585.
  Starch <=> Dextrin. Starch <=> Dextrin + Maltose (R02112, EC 3.2.1.1). Catalysed by alpha-amylase: AWC35_04905, malS (AWC35_11290).
  Maltodextrin <=> Maltose. Maltodextrin + H2O <=> Maltose (R11262, EC 3.2.1.1). Catalysed by alpha-amylase: AWC35_04905, malS.
  Maltose <=> D-Glucose. Maltose + H2O <=> 2 D-Glucose (R00028, EC 3.2.1.20). Catalysed by alpha-glucosidase: AWC35_00610, AWC35_06555, AWC35_09775.
  Maltose <=> D-Glucose. Amylose + n D-Glucose <=> n Maltose (R05196, EC 2.4.1.25). Catalysed by 4-alpha-glucanotransferase: malQ.
  S-Adenosyl-L-homocysteine <=> S-Inosyl-L-homocysteine. S-Adenosyl-L-homocysteine + H2O <=> S-Inosyl-L-homocysteine + Ammonia (R00193, EC 3.5.4.28). Catalysed by 5-methylthioadenosine/S-adenosylhomocysteine deaminase: AWC35_09580, AWC35_12985.
  Tetrahydrobiopterin <=> 7,8-Dihydrobiopterin. Tetrahydrobiopterin + NADP+ <=> 7,8-Dihydrobiopterin + NADPH + H+ (R11765, EC 1.5.1.3). Catalysed by dihydrofolate reductase: folA.
  O-Acetyl-L-serine <=> S-Sulfo-L-cysteine. O-Acetyl-L-serine + Thiosulfate <=> S-Sulfo-L-cysteine + Acetate (R03132, EC 2.5.1.144). Catalysed by S-sulfo-L-cysteine synthase (O-acetyl-L-serine-dependent): AWC35_07105, cysM (AWC35_18835).
  Naringenin 7-O-beta-D-glucoside <=> Naringin. Naringin + H2O <=> Naringenin 7-O-beta-D-glucoside + beta-L-Rhamnose (R13064, EC 3.2.1.40). Catalysed by alpha-L-rhamnosidase: AWC35_05320.
  Naringenin <=> Naringenin 7-O-beta-D-glucoside. Naringenin 7-O-beta-D-glucoside + H2O <=> Naringenin + beta-D-Glucose (R13081, EC 3.2.1.21). Catalysed by beta-glucosidase: AWC35_04935, AWC35_23970.
  (S)-4-Hydroxymandelonitrile <=> Dhurrin. Dhurrin + H2O <=> (S)-4-Hydroxymandelonitrile + beta-D-Glucose (R10035, EC 3.2.1.21). Catalysed by beta-glucosidase: AWC35_04935, AWC35_23970.
  N-Acylsphingosine <=> Glucosylceramide. Glucosylceramide + H2O <=> D-Glucose + N-Acylsphingosine (R01498, EC 3.2.1.45). Catalysed by glucosylceramidase: AWC35_19250.
  Reduced FMN <=> FMN. Reduced FMN + NADP+ <=> FMN + NADPH + H+ (R05706, EC 1.5.1.38, 1.5.1.39). Catalysed by FMN reductase: AWC35_20330; FMN reductase [NAD(P)H]: AWC35_15390.
  Reduced FMN <=> Prenylated FMNH2. Dimethylallyl phosphate + Reduced FMN <=> Prenylated FMNH2 + Orthophosphate (R11225, EC 2.5.1.129). Catalysed by flavin prenyltransferase: AWC35_03400, AWC35_19615.
  L-Ribulose 5-phosphate <=> L-Ribulose. ATP + L-Ribulose <=> ADP + L-Ribulose 5-phosphate (R02439, EC 2.7.1.16). Catalysed by L-ribulokinase: AWC35_05665.
  S-(Hydroxymethyl)glutathione <=> S-Formylglutathione. S-(Hydroxymethyl)glutathione + NAD+ <=> S-Formylglutathione + NADH + H+ (R06983, EC 1.1.1.284). Catalysed by S-(hydroxymethyl)glutathione dehydrogenase / alcohol dehydrogenase: AWC35_04465.
  S-Formylglutathione <=> Formate. S-Formylglutathione + H2O <=> Formate + Glutathione (R00527, EC 3.1.2.12). Catalysed by S-formylglutathione hydrolase: AWC35_04470.
  D-Galactaro-1,4-lactone <=> 5-Dehydro-4-deoxy-D-glucarate (R10847, EC 5.5.1.27). Catalysed by D-galactarolactone cycloisomerase: AWC35_04195.
  Molybdoenzyme molybdenum cofactor <=> Guanylyl molybdenum cofactor. Molybdoenzyme molybdenum cofactor + GTP <=> Guanylyl molybdenum cofactor + Diphosphate (R11581, EC 2.7.7.77). Catalysed by molybdenum cofactor guanylyltransferase: mobA (AWC35_11600).
  Molybdoenzyme molybdenum cofactor <=> Cytidylyl molybdenum cofactor. Molybdoenzyme molybdenum cofactor + CTP <=> Cytidylyl molybdenum cofactor + Diphosphate (R11582, EC 2.7.7.76). Catalysed by molybdenum cofactor cytidylyltransferase: AWC35_02050, AWC35_02955.
  Ureidoacrylate <=> Aminoacrylate. Ureidoacrylate + H2O <=> Aminoacrylate + Carbamate (R09980, EC 3.5.1.110). Catalysed by ureidoacrylate peracid hydrolase: AWC35_20500.
  5-Oxoproline <=> L-Glutamate. ATP + 5-Oxoproline + 2 H2O <=> ADP + Orthophosphate + L-Glutamate (R00251, EC 3.5.2.9). Catalysed by 5-oxoprolinase (ATP-hydrolysing) subunit A: AWC35_06950, AWC35_23670; 5-oxoprolinase (ATP-hydrolysing) subunit B: AWC35_05480, AWC35_23685; 5-oxoprolinase (ATP-hydrolysing) subunit C: AWC35_05475, AWC35_23680.
  Propanoate <=> Propanoyl-CoA. ATP + Propanoate + CoA <=> AMP + Diphosphate + Propanoyl-CoA (R00925, EC 6.2.1.1, 6.2.1.17). Catalysed by acetyl-CoA synthetase: AWC35_09740; propionyl-CoA synthetase: AWC35_21785.
  Propanoate <=> Propanoyl-CoA. Acetyl-CoA + Propanoate <=> Acetate + Propanoyl-CoA (R00928, EC 2.8.3.1). Catalysed by propionate CoA-transferase: AWC35_03310.
  Propanoate <=> Propanoyl phosphate. ATP + Propanoate <=> ADP + Propanoyl phosphate (R01353, EC 2.7.2.1, 2.7.2.15). Catalysed by acetate kinase: AWC35_19700; propionate kinase: AWC35_20630.
  D-Tagatose 6-phosphate <=> D-Tagatose 1,6-bisphosphate. D-Tagatose 6-phosphate + ATP <=> D-Tagatose 1,6-bisphosphate + ADP (R03236, EC 2.7.1.11). Catalysed by 6-phosphofructokinase 1: AWC35_09530, AWC35_12090.
  D-Tagatose 6-phosphate <=> D-Tagatose 1,6-bisphosphate. CTP + D-Tagatose 6-phosphate <=> CDP + D-Tagatose 1,6-bisphosphate (R03237, EC 2.7.1.11). Catalysed by 6-phosphofructokinase 1: AWC35_09530, AWC35_12090.
  D-Tagatose 6-phosphate <=> D-Tagatose 1,6-bisphosphate. UTP + D-Tagatose 6-phosphate <=> UDP + D-Tagatose 1,6-bisphosphate (R03238, EC 2.7.1.11). Catalysed by 6-phosphofructokinase 1: AWC35_09530, AWC35_12090.
  D-Tagatose 6-phosphate <=> D-Tagatose 1,6-bisphosphate. ITP + D-Tagatose 6-phosphate <=> IDP + D-Tagatose 1,6-bisphosphate (R03239, EC 2.7.1.11). Catalysed by 6-phosphofructokinase 1: AWC35_09530, AWC35_12090.
  myo-Inositol 4-phosphate <=> myo-Inositol. myo-Inositol 4-phosphate + H2O <=> myo-Inositol + Orthophosphate (R01186, EC 3.1.3.25). Catalysed by myo-inositol-1(or 4)-monophosphatase: AWC35_17600, AWC35_18070.
  Glycerone <=> Glycerone phosphate. Phosphoenolpyruvate + Glycerone <=> Pyruvate + Glycerone phosphate (R01012, EC 2.7.1.121). Catalysed by phosphoenolpyruvate---glycerone phosphotransferase subunit DhaK: AWC35_15305; phosphoenolpyruvate---glycerone phosphotransferase subunit DhaL: AWC35_15310; phosphoenolpyruvate---glycerone phosphotransferase subunit DhaM: AWC35_15315.
  Glycerone <=> Glycerol. Glycerol + NAD+ <=> Glycerone + NADH + H+ (R01034, EC 1.1.1.6). Catalysed by glycerol dehydrogenase: AWC35_05835, gldA (AWC35_15300).
  4-Aminobutyraldehyde <=> 4-Aminobutanoate. 4-Aminobutyraldehyde + NADP+ + H2O <=> 4-Aminobutanoate + NADPH + H+ (R01986, EC 1.2.1.3). Catalysed by aldehyde dehydrogenase (NAD+): AWC35_03900, AWC35_08235.
  4-Aminobutyraldehyde <=> 4-Aminobutanoate. 4-Aminobutyraldehyde + NAD+ + H2O <=> 4-Aminobutanoate + NADH + H+ (R02549, EC 1.2.1.19, 1.2.1.3). Catalysed by aldehyde dehydrogenase (NAD+): AWC35_03900, AWC35_08235; aminobutyraldehyde dehydrogenase: AWC35_17535, AWC35_17560.
  Putrescine <=> N-Acetylputrescine. Acetyl-CoA + Putrescine <=> CoA + N-Acetylputrescine (R01154, EC 2.3.1.57). Catalysed by diamine N-acetyltransferase: AWC35_18455.
  Putrescine <=> 4-Aminobutyraldehyde. Putrescine + 2-Oxoglutarate <=> 4-Aminobutyraldehyde + L-Glutamate (R01155, EC 2.6.1.82). Catalysed by putrescine aminotransferase: AWC35_03465.
  Spermidine <=> 1,3-Diaminopropane + 4-Aminobutyraldehyde. Spermidine + Oxygen + H2O <=> 1,3-Diaminopropane + 4-Aminobutyraldehyde + Hydrogen peroxide (R01914, EC 1.5.99.6). Catalysed by spermidine dehydrogenase: AWC35_17565.
  Spermidine <=> 1,3-Diaminopropane + 4-Aminobutyraldehyde. Spermidine + Acceptor + H2O <=> 1,3-Diaminopropane + 4-Aminobutyraldehyde + Reduced acceptor (R01915, EC 1.5.99.6). Catalysed by spermidine dehydrogenase: AWC35_17565.
  3,4-Dihydroxymandelaldehyde <=> 3,4-Dihydroxyphenylethyleneglycol. 3,4-Dihydroxyphenylethyleneglycol + NAD+ <=> 3,4-Dihydroxymandelaldehyde + NADH + H+ (R04880, EC 1.1.1.1). Catalysed by alcohol dehydrogenase: AWC35_13630; S-(hydroxymethyl)glutathione dehydrogenase / alcohol dehydrogenase: AWC35_04465; acetaldehyde dehydrogenase / alcohol dehydrogenase: AWC35_00025; alcohol dehydrogenase, propanol-preferring: AWC35_02505, adhP.
  Creatinine <=> Creatine. Creatinine + H2O <=> Creatine (R01884, EC 3.5.2.10). Catalysed by creatinine amidohydrolase: AWC35_12945, AWC35_21100.
  Creatinine <=> N-Methylhydantoin. Creatinine + H2O <=> N-Methylhydantoin + Ammonia (R02922, EC 3.5.4.21). Catalysed by cytosine/creatinine deaminase: AWC35_05895, AWC35_12890.
  N-Methylhydantoin <=> N-Carbamoylsarcosine. ATP + N-Methylhydantoin + 2 H2O <=> ADP + Orthophosphate + N-Carbamoylsarcosine (R03187, EC 3.5.2.14). Catalysed by N-methylhydantoinase A: AWC35_03835; N-methylhydantoinase B: AWC35_03830.
  L-Glutamate 5-semialdehyde <=> L-Glutamate. L-Glutamate 5-semialdehyde + NAD+ + H2O <=> L-Glutamate + NADH + H+ (R00245, EC 1.2.1.88). Catalysed by RHH-type transcriptional regulator, proline utilization regulon repressor / proline dehydrogenase / delta 1-pyrroline-5-carboxylate dehydrogenase: putA.
  3'-Phosphoadenylyl sulfate <=> Adenylyl sulfate. 3'-Phosphoadenylyl sulfate + H2O <=> Adenylyl sulfate + Orthophosphate (R00508, EC 3.1.3.7). Catalysed by 3'(2'), 5'-bisphosphate nucleotidase: AWC35_09335.
  Galactitol <=> Galactitol 1-phosphate. Galactitol + Protein N(pi)-phospho-L-histidine <=> Galactitol 1-phosphate + Protein histidine (R05570, EC 2.7.1.200). Catalysed by galactitol PTS system EIIA component: AWC35_23715; galactitol PTS system EIIB component: AWC35_23720; galactitol PTS system EIIC component: gatC (AWC35_23725).
  D-Galactose <=> D-Tagatose (R13545, EC 5.3.1.4). Catalysed by L-arabinose isomerase: AWC35_05660.
  Lactose <=> alpha-D-Glucose + D-Galactose. Lactose + H2O <=> alpha-D-Glucose + D-Galactose (R01678, EC 3.2.1.23). Catalysed by beta-galactosidase: lacZ (AWC35_01500).
  Raffinose <=> Sucrose. Raffinose + H2O <=> D-Galactose + Sucrose (R01103, EC 3.2.1.22). Catalysed by alpha-galactosidase: AWC35_11255.
  Raffinose <=> Melibiose. Raffinose + H2O <=> Melibiose + D-Fructose (R02410, EC 3.2.1.26). Catalysed by beta-fructofuranosidase: AWC35_15465, AWC35_22665.
  Melibiose <=> D-Glucose. Melibiose + H2O <=> D-Galactose + D-Glucose (R01101, EC 3.2.1.22). Catalysed by alpha-galactosidase: AWC35_11255.
  Stachyose <=> D-Gal alpha 1->6D-Gal alpha 1->6D-Glucose. Stachyose + H2O <=> D-Gal alpha 1->6D-Gal alpha 1->6D-Glucose + D-Fructose (R03635, EC 3.2.1.26). Catalysed by beta-fructofuranosidase: AWC35_15465, AWC35_22665.
  D-Gal alpha 1->6D-Gal alpha 1->6D-Glucose <=> D-Galactose. D-Gal alpha 1->6D-Gal alpha 1->6D-Glucose + H2O <=> D-Galactose + Melibiose (R05549, EC 3.2.1.22). Catalysed by alpha-galactosidase: AWC35_11255.
  Raffinose <=> Stachyose. Stachyose + H2O <=> Raffinose + D-Galactose (R03634, EC 3.2.1.22). Catalysed by alpha-galactosidase: AWC35_11255.
  sn-Glycerol 3-phosphate <=> Glycerone phosphate. sn-Glycerol 3-phosphate + NAD+ <=> Glycerone phosphate + NADH + H+ (R00842, EC 1.1.1.94). Catalysed by glycerol-3-phosphate dehydrogenase (NAD(P)+): AWC35_12050.
  sn-Glycerol 3-phosphate <=> Glycerone phosphate. sn-Glycerol 3-phosphate + NADP+ <=> Glycerone phosphate + NADPH + H+ (R00844, EC 1.1.1.94). Catalysed by glycerol-3-phosphate dehydrogenase (NAD(P)+): AWC35_12050.
  sn-Glycerol 3-phosphate <=> Glycerol. ATP + Glycerol <=> ADP + sn-Glycerol 3-phosphate (R00847, EC 2.7.1.30). Catalysed by glycerol kinase: AWC35_02110, glpK (AWC35_12125).
  sn-Glycerol 3-phosphate <=> Glycerone phosphate. sn-Glycerol 3-phosphate + FAD <=> Glycerone phosphate + FADH2 (R00848, EC 1.1.5.3). Catalysed by glycerol-3-phosphate dehydrogenase: AWC35_10540, glpD (AWC35_12545); glycerol-3-phosphate dehydrogenase subunit B: AWC35_10535; glycerol-3-phosphate dehydrogenase subunit C: glpC (AWC35_10530).
  sn-Glycerol 3-phosphate <=> 1-Acyl-sn-glycerol 3-phosphate. Acyl phosphate + sn-Glycerol 3-phosphate <=> 1-Acyl-sn-glycerol 3-phosphate + Orthophosphate (R12241, EC 2.3.1.275). Catalysed by acyl phosphate:glycerol-3-phosphate acyltransferase: AWC35_15225.
  1-Organyl-2-lyso-sn-glycero-3-phosphocholine <=> 1-Radyl-2-acyl-sn-glycero-3-phosphocholine. 1-Radyl-2-acyl-sn-glycero-3-phosphocholine + H2O <=> 1-Organyl-2-lyso-sn-glycero-3-phosphocholine + Carboxylate (R07387, EC 3.1.1.4). Catalysed by phospholipase A1/A2: AWC35_10620.
  1,2-Diacyl-sn-glycerol <=> Phosphatidate. ATP + 1,2-Diacyl-sn-glycerol <=> ADP + Phosphatidate (R02240, EC 2.7.1.107). Catalysed by diacylglycerol kinase (ATP): AWC35_13565.
  N-Acetyl-D-glucosamine 6-phosphate <=> D-Glucosamine 6-phosphate. N-Acetyl-D-glucosamine 6-phosphate + H2O <=> D-Glucosamine 6-phosphate + Acetate (R02059, EC 3.5.1.25). Catalysed by N-acetylglucosamine-6-phosphate deacetylase: nagA (AWC35_05565).
  N-Acetyl-D-glucosamine 6-phosphate <=> N-Acetyl-D-mannosamine 6-phosphate (R02087, EC 5.1.3.9). Catalysed by N-acylglucosamine-6-phosphate 2-epimerase: AWC35_18010.
  N-Acetyl-D-glucosamine 6-phosphate <=> N-Acetylmuramic acid 6-phosphate. (R)-Lactate + N-Acetyl-D-glucosamine 6-phosphate <=> N-Acetylmuramic acid 6-phosphate + H2O (R08555, EC 4.2.1.126). Catalysed by N-acetylmuramic acid 6-phosphate etherase: murQ (AWC35_17480).
  3-(Methylthio)propanoate <=> 1,2-Dihydroxy-5-(methylthio)pent-1-en-3-one. 1,2-Dihydroxy-5-(methylthio)pent-1-en-3-one + Oxygen <=> 3-(Methylthio)propanoate + Formate + CO (R07363, EC 1.13.11.53). Catalysed by 1,2-dihydroxy-3-keto-5-methylthiopentene dioxygenase: AWC35_07665.
  1-Aminocyclopropane-1-carboxylate <=> 2-Oxobutanoate. 1-Aminocyclopropane-1-carboxylate + H2O <=> 2-Oxobutanoate + Ammonia (R00997, EC 3.5.99.7). Catalysed by 1-aminocyclopropane-1-carboxylate deaminase: AWC35_15600.
  Ethylene glycol <=> Glycolaldehyde. Ethylene glycol + NAD+ <=> Glycolaldehyde + NADH + H+ (R01781, EC 1.1.1.77). Catalysed by lactaldehyde reductase: AWC35_09855.
  Phytic acid <=> D-myo-Inositol 1,2,4,5,6-pentakisphosphate. Phytic acid + H2O <=> D-myo-Inositol 1,2,4,5,6-pentakisphosphate + Orthophosphate (R03371, EC 3.1.3.8). Catalysed by 3-phytase: AWC35_18170.
  Phytic acid <=> Inositol 1,2,3,5,6-pentakisphosphate. Phytic acid + H2O <=> Inositol 1,2,3,5,6-pentakisphosphate + Orthophosphate (R03372, EC 3.1.3.26). Catalysed by 4-phytase / acid phosphatase: AWC35_02855.
  Lactosylceramide <=> Globotriaosylceramide. H2O + Globotriaosylceramide <=> D-Galactose + Lactosylceramide (R05961, EC 3.2.1.22). Catalysed by alpha-galactosidase: AWC35_11255.
  Globotriaosylceramide <=> Globoside. H2O + Globoside <=> N-Acetyl-D-galactosamine + Globotriaosylceramide (R05963, EC 3.2.1.52). Catalysed by hexosaminidase: AWC35_05540.
  GM3 <=> GM2. GM2 + H2O <=> GM3 + N-Acetyl-D-galactosamine (R06004, EC 3.2.1.52). Catalysed by hexosaminidase: AWC35_05540.
  Pectate <=> D-Galacturonate. Pectate + H2O <=> D-Galacturonate + Pectate (R01982, EC 3.2.1.15). Catalysed by polygalacturonase: AWC35_04705.
  CDP-diacylglycerol <=> Phosphatidylglycerophosphate. CDP-diacylglycerol + sn-Glycerol 3-phosphate <=> CMP + Phosphatidylglycerophosphate (R01801, EC 2.7.8.5). Catalysed by CDP-diacylglycerol---glycerol-3-phosphate 3-phosphatidyltransferase: AWC35_20550.
  Phosphatidylglycerophosphate <=> Phosphatidylglycerol. Phosphatidylglycerophosphate + H2O <=> Phosphatidylglycerol + Orthophosphate (R02029, EC 3.1.3.27). Catalysed by phosphatidylglycerophosphatase A: AWC35_06480; phosphatidylglycerophosphatase B: AWC35_24375.
  Cardiolipin <=> Phosphatidylglycerol. 2 Phosphatidylglycerol <=> Cardiolipin + Glycerol (R07390, EC 2.7.8.-). Catalysed by cardiolipin synthase A/B: cls (AWC35_24535).
  D-Glucose 6-phosphate <=> D-Glucose. ATP + D-Glucose <=> ADP + D-Glucose 6-phosphate (R00299, EC 2.7.1.2). Catalysed by glucokinase: glk.
  D-Glucose 6-phosphate <=> D-Fructose 6-phosphate (R00771, EC 5.3.1.9). Catalysed by glucose-6-phosphate isomerase: pgi.
  D-Ornithine <=> 5-Amino-2-oxopentanoic acid. D-Ornithine + 2-Oxo acid <=> 5-Amino-2-oxopentanoic acid + D-Amino acid (R02459, EC 2.6.1.21). Catalysed by D-alanine transaminase: AWC35_20870, AWC35_21325.
  Lactosylceramide <=> Glucosylceramide. Lactosylceramide + H2O <=> Glucosylceramide + D-Galactose (R03355, EC 3.2.1.23). Catalysed by beta-galactosidase: lacZ.
  Lactosylceramide sulfate <=> Gangliotriaosylceramide-II3 sulfate. Gangliotriaosylceramide-II3 sulfate + H2O <=> Lactosylceramide sulfate + N-Acetyl-D-galactosamine (R12963, EC 3.2.1.52). Catalysed by hexosaminidase: AWC35_05540.
  Glutathione <=> Cys-Gly. Glutathione + H2O <=> Cys-Gly + L-Glutamate (R00494, EC 3.4.19.13). Catalysed by gamma-glutamyltranspeptidase / glutathione hydrolase: AWC35_06550, AWC35_09505.
  Cys-Gly <=> Glycine + L-Cysteine. Cys-Gly + H2O <=> L-Cysteine + Glycine (R00899, EC 3.4.11.1, 3.4.11.2, 3.4.11.23). Catalysed by leucyl aminopeptidase: AWC35_14110; aminopeptidase N: pepN (AWC35_20310); PepB aminopeptidase: AWC35_17650.
  Glutathione <=> (5-L-Glutamyl)-L-amino acid. Glutathione + L-Amino acid <=> Cys-Gly + (5-L-Glutamyl)-L-amino acid (R01262, EC 2.3.2.2). Catalysed by gamma-glutamyltranspeptidase / glutathione hydrolase: AWC35_06550, AWC35_09505.
  Glutathione <=> R-S-Glutathione. RX + Glutathione <=> Halide + R-S-Glutathione (R03522, EC 2.5.1.18). Catalysed by glutathione S-transferase: AWC35_00800, AWC35_07360, AWC35_13805, AWC35_23315.
  R-S-Glutathione <=> R-S-Cysteinylglycine. R-S-Glutathione + H2O <=> R-S-Cysteinylglycine + L-Glutamate (R03916, EC 2.3.2.2). Catalysed by gamma-glutamyltranspeptidase / glutathione hydrolase: AWC35_06550, AWC35_09505.
  R-S-Cysteinylglycine <=> S-Substituted L-cysteine. R-S-Cysteinylglycine + H2O <=> S-Substituted L-cysteine + Glycine (R04951, EC 3.4.11.1, 3.4.11.2, 3.4.11.23). Catalysed by leucyl aminopeptidase: AWC35_14110; aminopeptidase N: pepN; PepB aminopeptidase: AWC35_17650.
  Glutathione disulfide <=> Glutathione. 2 Glutathione + NADP+ <=> Glutathione disulfide + NADPH + H+ (R00115, EC 1.8.1.7). Catalysed by glutathione reductase (NADPH): AWC35_12440.
  Glutathione <=> 5-Oxoproline + Cys-Gly. Glutathione <=> Cys-Gly + 5-Oxoproline (R11861, EC 4.3.2.7). Catalysed by glutathione-specific gamma-glutamylcyclotransferase: AWC35_22110.
  Glutathione disulfide <=> Glutathione. Hydrogen peroxide + 2 Glutathione <=> Glutathione disulfide + 2 H2O (R00274, EC 1.11.1.9). Catalysed by glutathione peroxidase: btuE (AWC35_22955), AWC35_23030.
  Glutathione disulfide <=> Glutathione. 2 Glutathione + ROOH <=> Glutathione disulfide + H2O + ROH (R12578, EC 1.11.1.27). Catalysed by glutathione-dependent peroxiredoxin: AWC35_12240.
  L-Fucose <=> L-Fuculose (R03163, EC 5.3.1.25, 5.3.1.3). Catalysed by L-fucose/D-arabinose isomerase: fucI (AWC35_09890).
  L-Fuculose <=> L-Fuculose 1-phosphate. ATP + L-Fuculose <=> ADP + L-Fuculose 1-phosphate (R03241, EC 2.7.1.51). Catalysed by L-fuculokinase: AWC35_09895.
  L-Fuculose 1-phosphate <=> Glycerone phosphate. L-Fuculose 1-phosphate <=> Glycerone phosphate + (S)-Lactaldehyde (R02262, EC 4.1.2.17). Catalysed by L-fuculose-phosphate aldolase: AWC35_09860.
  L-Fucose <=> L-Fucono-1,5-lactone. L-Fucose + NAD+ <=> L-Fucono-1,5-lactone + NADH + H+ (R08926, EC 1.1.1.122). Catalysed by D-threo-aldose 1-dehydrogenase: AWC35_03305.
  (R)-2,3-Dihydroxypropane-1-sulfonate <=> (2R)-3-Sulfolactate. (R)-2,3-Dihydroxypropane-1-sulfonate + 2 NAD+ + H2O <=> (2R)-3-Sulfolactate + 2 NADH + 2 H+ (R09545, EC 1.1.1.308). Catalysed by sulfopropanediol 3-dehydrogenase: AWC35_21415.
  Peptide <=> L-Proline. Peptide + H2O <=> L-Proline + Peptide (R00135, EC 3.4.11.5). Catalysed by proline iminopeptidase: AWC35_22485.
  (R)-Malate <=> Pyruvate. (R)-Malate + NAD+ <=> Pyruvate + CO2 + NADH + H+ (R00215, EC 1.1.1.83). Catalysed by tartrate dehydrogenase/decarboxylase / D-malate dehydrogenase: AWC35_16105.
  4-Hydroxy-2-oxoglutarate <=> Glyoxylate. 4-Hydroxy-2-oxoglutarate <=> Pyruvate + Glyoxylate (R00470, EC 4.1.3.42). Catalysed by 2-dehydro-3-deoxyphosphogluconate aldolase / (4S)-4-hydroxy-2-oxoglutarate aldolase: AWC35_00400, AWC35_13415.
  L-Asparagine <=> L-Aspartate. L-Asparagine + H2O <=> L-Aspartate + Ammonia (R00485, EC 3.5.1.1). Catalysed by L-asparaginase: ansA (AWC35_00130), AWC35_24200; L-asparaginase / beta-aspartyl-peptidase: AWC35_04505.
  Nitrile <=> Ammonia. Nitrile + 2 H2O <=> Carboxylate + Ammonia (R00540, EC 3.5.5.1). Catalysed by nitrilase: AWC35_03495, AWC35_07540, AWC35_21755.
  L-Asparagine <=> L-Aspartate. ATP + L-Aspartate + L-Glutamine + H2O <=> AMP + Diphosphate + L-Asparagine + L-Glutamate (R00578, EC 6.3.5.4). Catalysed by asparagine synthase (glutamine-hydrolysing): asnB (AWC35_05580).
  ITP <=> IDP. ITP + H2O <=> IDP + Orthophosphate (R00719, EC 3.6.1.73). Catalysed by inosine/xanthosine triphosphatase: yjjX (AWC35_08880).
  ITP <=> IMP. ITP + H2O <=> IMP + Diphosphate (R00720, EC 3.6.1.66). Catalysed by XTP/dITP diphosphohydrolase: AWC35_15785; nucleoside triphosphate diphosphatase: mazG.
  ITP <=> IDP. ATP + IDP <=> ADP + ITP (R00722, EC 2.7.4.6). Catalysed by nucleoside-diphosphate kinase: AWC35_17670.
  Ethanol <=> Acetaldehyde. Ethanol + NADP+ <=> Acetaldehyde + NADPH + H+ (R00746, EC 1.1.1.2). Catalysed by alcohol dehydrogenase (NADP+): AWC35_00750, AWC35_23325.
  Ethanol <=> Acetaldehyde. Ethanol + NAD+ <=> Acetaldehyde + NADH + H+ (R00754, EC 1.1.1.1). Catalysed by alcohol dehydrogenase: AWC35_13630; S-(hydroxymethyl)glutathione dehydrogenase / alcohol dehydrogenase: AWC35_04465; acetaldehyde dehydrogenase / alcohol dehydrogenase: AWC35_00025; alcohol dehydrogenase, propanol-preferring: AWC35_02505, adhP.
  Mannitol <=> D-Fructose. Mannitol + NAD+ <=> D-Fructose + NADH + H+ (R00868, EC 1.1.1.11). Catalysed by D-arabinitol 4-dehydrogenase: AWC35_14030, AWC35_24060.
  D-Sorbitol <=> D-Fructose. D-Sorbitol + NAD+ <=> D-Fructose + NADH + H+ (R00875, EC 1.1.1.14). Catalysed by L-iditol 2-dehydrogenase: AWC35_20710.
  D-Ribose <=> D-Ribose 5-phosphate. ATP + D-Ribose <=> ADP + D-Ribose 5-phosphate (R01051, EC 2.7.1.15). Catalysed by ribokinase: AWC35_02885, AWC35_03220, AWC35_11555, AWC35_12475, AWC35_14220.
  ADP-ribose <=> D-Ribose 5-phosphate. ADP-ribose + H2O <=> AMP + D-Ribose 5-phosphate (R01054, EC 3.6.1.13, 3.6.1.-). Catalysed by ADP-ribose diphosphatase: nudF (AWC35_15330); ADP compounds hydrolase: nudE (AWC35_12800).
  Butanal <=> Butanoyl-CoA. Butanal + CoA + NAD+ <=> Butanoyl-CoA + NADH + H+ (R01172, EC 1.2.1.10). Catalysed by acetaldehyde dehydrogenase / alcohol dehydrogenase: AWC35_00025.
  2-Oxosuccinamate <=> Oxaloacetate. 2-Oxosuccinamate + H2O <=> Oxaloacetate + Ammonia (R00348, EC 3.5.1.3). Catalysed by omega-amidase: AWC35_07685.
  Phenyllactate <=> Phenylpyruvate. Phenyllactate + NAD+ <=> Phenylpyruvate + NADH + H+ (R01370, EC 1.1.1.237). Catalysed by hydroxycarboxylate dehydrogenase B: AWC35_00900, AWC35_03550.
  Phenyllactate <=> Phenylpyruvate. Phenyllactate + NADP+ <=> Phenylpyruvate + NADPH + H+ (R01371, EC 1.1.1.237). Catalysed by hydroxycarboxylate dehydrogenase B: AWC35_00900, AWC35_03550.
  5-Methylcytosine <=> Thymine. 5-Methylcytosine + H2O <=> Thymine + Ammonia (R01411, EC 3.5.4.1). Catalysed by cytosine/creatinine deaminase: AWC35_05895, AWC35_12890.
  D-Xylose <=> D-Xylulose (R01432, EC 5.3.1.5). Catalysed by xylose isomerase: AWC35_02910, AWC35_11040.
  Cob(I)alamin <=> Cobamide coenzyme. ATP + Cob(I)alamin <=> Triphosphate + Cobamide coenzyme (R01492, EC 2.5.1.17). Catalysed by cob(I)alamin adenosyltransferase: AWC35_24415.
  Deoxycytidine <=> dCMP. dCMP + H2O <=> Deoxycytidine + Orthophosphate (R01664, EC 3.1.3.5, 3.1.3.89). Catalysed by 5'-nucleotidase: AWC35_05575; 5'/3'-nucleotidase: surE; 5'-deoxynucleotidase: AWC35_19725; 5'-nucleotidase / UDP-sugar diphosphatase: ushA.
  Butanoic acid <=> Butanoyl-CoA. Butanoyl-CoA + Acetate <=> Butanoic acid + Acetyl-CoA (R01179, EC 2.8.3.8). Catalysed by acetate CoA/acetoacetate CoA-transferase alpha subunit: AWC35_17970.
  Pyridoxal <=> Pyridoxine. Pyridoxine + NADP+ <=> Pyridoxal + NADPH + H+ (R01708, EC 1.1.1.65). Catalysed by pyridoxine 4-dehydrogenase: AWC35_17995.
  Pyridoxal <=> Pyridoxamine. Pyridoxamine + H2O + Oxygen <=> Pyridoxal + Ammonia + Hydrogen peroxide (R01710, EC 1.4.3.5). Catalysed by pyridoxamine 5'-phosphate oxidase: AWC35_23305.
  Pyridoxal <=> Pyridoxine. Pyridoxine + Oxygen <=> Pyridoxal + Hydrogen peroxide (R01711, EC 1.4.3.5). Catalysed by pyridoxamine 5'-phosphate oxidase: AWC35_23305.
  (R)-S-Lactoylglutathione <=> (R)-Lactate. (R)-S-Lactoylglutathione + H2O <=> Glutathione + (R)-Lactate (R01736, EC 3.1.2.6). Catalysed by hydroxyacylglutathione hydrolase: AWC35_07965, AWC35_20285.
  2-Keto-D-gluconic acid <=> D-Gluconic acid. D-Gluconic acid + NADP+ <=> 2-Keto-D-gluconic acid + NADPH + H+ (R01739, EC 1.1.1.215). Catalysed by glyoxylate/hydroxypyruvate/2-ketogluconate reductase: AWC35_11285.
  2-Keto-D-gluconic acid <=> D-Gluconic acid. D-Gluconic acid + FAD <=> 2-Keto-D-gluconic acid + FADH2 (R01741, EC 1.1.99.3). Catalysed by gluconate 2-dehydrogenase alpha chain: AWC35_22845; gluconate 2-dehydrogenase gamma chain: AWC35_22840.
  O-Acetyl-L-homoserine <=> L-Homoserine. Acetyl-CoA + L-Homoserine <=> CoA + O-Acetyl-L-homoserine (R01776, EC 2.3.1.31). Catalysed by homoserine O-succinyltransferase/O-acetyltransferase: AWC35_13395.
  Quinate <=> 3-Dehydroquinate. Quinate + PQQ <=> PQQH2 + 3-Dehydroquinate (R01873, EC 1.1.5.8). Catalysed by quinate dehydrogenase (quinone): AWC35_09940, AWC35_22055.
  Glutathionylspermidine <=> Spermidine + Glutathione. ATP + Glutathione + Spermidine <=> ADP + Orthophosphate + Glutathionylspermidine (R01917, EC 6.3.1.8). Catalysed by glutathionylspermidine amidase/synthetase: AWC35_03140.
  Glutathionylspermidine <=> Spermidine + Glutathione. Glutathionylspermidine + H2O <=> Glutathione + Spermidine (R01918, EC 3.5.1.78). Catalysed by glutathionylspermidine amidase/synthetase: AWC35_03140.
  O-Acetyl-L-homoserine <=> L-Homocysteine. O-Acetyl-L-homoserine + Thiosulfate + Thioredoxin + H+ <=> L-Homocysteine + Sulfite + Thioredoxin disulfide + Acetate (R02026). Catalysed by cystathionine gamma-synthase: AWC35_12185.
